EMBL GEMs Actinomyces johnsonii F0542: Threonine and Lysine Metabolism
Organism: Actinomyces johnsonii F0542
12 reactions and 15 genes.
The model file names no subsystems; reactions are grouped by the subsystem or pathway that their identifiers have in BiGG, VMH, KEGG or MetaCyc, so a group may be only a fragment of its pathway.

- L-Aspartate + ATP <=> 4-Phospho-L-aspartate + ADP in the cytosol. Aspartate kinase (EC 2.7.2.4), encoded by WP_021608495.1.
- L-Aspartate 4-semialdehyde + Nicotinamide adenine dinucleotide phosphate + Phosphate <=> 4-Phospho-L-aspartate + H+ + Nicotinamide adenine dinucleotide phosphate - reduced in the cytosol. Aspartate-semialdehyde dehydrogenase (EC 1.2.1.11), encoded by WP_021606494.1.
- L-Homoserine + Nicotinamide adenine dinucleotide phosphate <=> L-Aspartate 4-semialdehyde + H+ + Nicotinamide adenine dinucleotide phosphate - reduced in the cytosol. Homoserine dehydrogenase (NADPH) (EC 1.1.1.3), encoded by WP_034473250.1.
- L-Aspartate 4-semialdehyde + Pyruvate => 2,3-Dihydrodipicolinate + H+ + 2 H2O in the cytosol. Dihydrodipicolinate synthase, encoded by WP_009232119.1 or WP_021609135.1 or WP_021609871.1.
- 2,3-Dihydrodipicolinate + H+ + Nicotinamide adenine dinucleotide phosphate - reduced => Nicotinamide adenine dinucleotide phosphate + 2,3,4,5-Tetrahydrodipicolinate in the cytosol. Dihydrodipicolinate reductase (NADPH) (EC 1.3.1.26), encoded by WP_034472826.1.
- H2O + Succinyl-CoA + 2,3,4,5-Tetrahydrodipicolinate => Coenzyme A + N-Succinyl-2-L-amino-6-oxoheptanedioate in the cytosol. Tetrahydrodipicolinate succinylase (EC 2.3.1.117), encoded by WP_021608351.1 or WP_034473412.1.
- 2-Oxoglutarate + N-Succinyl-LL-2,6-diaminoheptanedioate <=> L-Glutamate + N-Succinyl-2-L-amino-6-oxoheptanedioate in the cytosol. Succinyldiaminopimelate transaminase (EC 2.6.1.17), encoded by WP_034472286.1.
- ATP + L-Homoserine => ADP + H+ + O-Phospho-L-homoserine in the cytosol. Homoserine kinase (EC 2.7.1.39), encoded by WP_021607017.1.
- H2O + O-Phospho-L-homoserine => Phosphate + L-Threonine in the cytosol. Threonine synthase (EC 4.2.3.1), encoded by WP_021609746.1.
- H2O + N-Succinyl-LL-2,6-diaminoheptanedioate => LL-2,6-Diaminoheptanedioate + Succinate in the cytosol. Succinyl-diaminopimelate desuccinylase (EC 3.5.1.18), encoded by WP_021610528.1.
- LL-2,6-Diaminoheptanedioate <=> Meso-2,6-Diaminoheptanedioate in the cytosol. Diaminopimelate epimerase (EC 5.1.1.7), encoded by WP_021607927.1.
- Meso-2,6-Diaminoheptanedioate + H+ => CO2 + L-Lysine in the cytosol. Diaminopimelate decarboxylase (EC 4.1.1.20), encoded by WP_021610399.1.

Genes: WP_021606494.1, WP_021608495.1, WP_021610399.1, WP_021607927.1, WP_034472826.1, WP_009232119.1, WP_021609135.1, WP_021609871.1, WP_034473250.1, WP_021607017.1, WP_021610528.1, WP_034472286.1, WP_021608351.1, WP_034473412.1, WP_021609746.1